ModelinRefCondition_dgdg160_c (bgoli/cbmpy-dev): Cysteine Metabolism
Organism: an organism or community that the file does not name
6 reactions.
The model file names no subsystems; reactions are grouped by the subsystem or pathway that their identifiers have in BiGG, VMH, KEGG or MetaCyc, so a group may be only a fragment of its pathway.

- ATP + Adenosine 5'-phosphosulfate => ADP + H+ + 3'-Phosphoadenylyl sulfate in the cytosol. adenylyl-sulfate kinase (EC 2.7.1.25), no gene assigned.
- 3'-Phosphoadenylyl sulfate + Reduced thioredoxin => 2 H+ + Adenosine 3',5'-bisphosphate + Sulfite + Oxidized thioredoxin in the cytosol. phosphoadenylyl-sulfate reductase (thioredoxin) (EC 1.8.4.8), no gene assigned.
- H2O + Adenosine 3',5'-bisphosphate => Phosphate + AMP in the cytosol. 3',5'-bisphosphate nucleotidase (EC 3.1.3.7, 3.1.3.97), no gene assigned.
- Cys-Gly + H2O => Glycine + L-Cysteine in the cytosol. Alanyl aminopeptidase (cys-gly) (EC 3.4.11.1, 3.4.11.2, 3.4.11.23), no gene assigned.
- 2-Oxoglutarate + L-Cysteine <=> L-Glutamate + Mercaptopyruvate in the cytosol. cysteine transaminase (EC 2.6.1.1, 2.6.1.3), no gene assigned.
- O-Acetyl-L-serine + Hydrogen sulfide => H+ + Acetate + L-Cysteine in the cytosol. cysteine synthase (EC 2.5.1.47, 2.5.1.65), no gene assigned.